1852370.3 (emmamglass/ProbioticsAndWomensHealth): Drug metabolism - other enzymes
Organism: Prevotellamassilia timonensis
8 reactions and 8 genes.
The model file names no subsystems; reactions are grouped by the subsystem or pathway that their identifiers have in BiGG, VMH, KEGG or MetaCyc, so a group may be only a fragment of its pathway.
Identifiers like bsa:Bacsa_0532 are KEGG genes, often of other species, which seem to stand in for this genome's matching genes.

- Ribose 1-phosphate + 5-FU => 5-Fluorouridine + Phosphate in the cytosol. 5-fluorouridine:phosphate alpha-D-ribosyltransferase (EC 2.4.2.3), encoded by bsa:Bacsa_0532.
- 5-Fluorouridine + ATP <=> 5-Fluorouridine monophosphate + ADP + H+ in the cytosol. ATP:5-fluorouridine 5'-phosphotransferase (EC 2.7.1.48), encoded by alq:C7Y71_008060.
- 6-Methylmercaptopurine + PRPP <=> 6-Methylthioinosine-5'-monophosphate + PPi + H+ in the cytosol. 6-Methylthiopurine 5'-Monophosphate Ribonucleotide:Diphosphate Phospho-D-Ribosyltransferase (EC 2.4.2.8), encoded by alq:C7Y71_000475.
- Mercaptopurine + PRPP <=> 6-Thioinosine 5'-monophosphate + PPi + H+ in the cytosol. 6-Thioinosine 5'-Monophosphate:Diphosphate Phospho-D-Ribosyltransferase (EC 2.4.2.8), encoded by alq:C7Y71_000475.
- H2O + NAD + 6-Thioinosine 5'-monophosphate <=> 6-Thioxanthine 5'-monophosphate + NADH + H+ in the cytosol. 6-thioinosine 5'-monophosphate:NAD+ oxidoreductase (EC 1.1.1.205), encoded by bdo:EL88_21560.
- H2O + ATP + L-Glutamine + 6-Thioxanthine 5'-monophosphate <=> 6-Thioguanosine monophosphate + PPi + AMP + L-Glutamate + 3 H+ in the cytosol. 6-Thioxanthine 5'-Monophosphate:L-Glutamine Amido-Ligase (Amp-Forming) (EC 6.3.5.2), encoded by pru:PRU_1678 or chv:CHELV3228_0390.
- Thioguanine + PRPP <=> 6-Thioguanosine monophosphate + PPi + H+ in the cytosol. 6-Thioguanosine Monophosphate:Diphosphate Phospho-D-Ribosyltransferase (EC 2.4.2.8), encoded by alq:C7Y71_000475.
- 5'-Deoxy-5-fluorocytidine + H2O + H+ <=> Doxifluridine + NH3 in the cytosol. 5'-deoxy-5-fluorocytidine aminohydrolase (EC 3.5.4.5), encoded by alq:C7Y71_011475 or dau:Daud_2046.